Phenylalanine, tyrosine and tryptophan biosynthesis in Natranaerobius thermophilus (strain ATCC BAA-1301 / DSM 18059 / JW/NM-WN-LF)
Subsystem of Path2Models BMID000000140598, a genome-scale metabolic model of Natranaerobius thermophilus (strain ATCC BAA-1301 / DSM 18059 / JW/NM-WN-LF). It holds 28 reactions and 24 genes.
The model assigns no subsystems; reactions are grouped by the KEGG pathway of their KEGG reaction, so a group may be only a fragment of its pathway. Arrows are two-way because the pipeline did not curate directions.

- H2O + D-glyceraldehyde 3-phosphate + L-tryptophan zwitterion <=> L-serine + (1S,2R)-1-C-(indol-3-yl)glycerol 3-phosphate(2-) in the intracellular. L-serine hydro-lyase [adding 1-C-(indol-3-yl)glycerol 3-phosphate; L-tryptophan and glyceraldehyde-3-phosphate-forming] (EC 4.2.1.20), encoded by Nther_0720 or MetaCyc_GHRL_746_MONOMER. KEGG R02722.
- H(+) + 1-(2-carboxylatophenylamino)-1-deoxy-D-ribulose 5-phosphate(3-) <=> CO(2) + H2O + (1S,2R)-1-C-(indol-3-yl)glycerol 3-phosphate(2-) in the intracellular. 1-(2-Carboxyphenylamino)-1-deoxy-D-ribulose-5-phosphate carboxy-lyase(cyclizing) (EC 4.1.1.48), no gene assigned. KEGG R03508.
- indole + D-glyceraldehyde 3-phosphate <=> (1S,2R)-1-C-(indol-3-yl)glycerol 3-phosphate(2-) in the intracellular. (1S,2R)-1-C-(indol-3-yl)glycerol 3-phosphate D-glyceraldehyde-3-phosphate-lyase (EC 4.1.2.8, 4.2.1.20), encoded by MetaCyc_GHRL_746_MONOMER. KEGG R02340.
- prephenate + NAD(+) <=> NADH(2-) + CO(2) + 3-(4-hydroxyphenyl)pyruvate in the intracellular. Prephenate:NAD+ oxidoreductase(decarboxylating) (EC 1.3.1.12, 1.3.1.43, 1.3.1.52), encoded by Nther_2051 or MetaCyc_GHRL_2110_MONOMER. KEGG R01728.
- 2-oxoglutarate + L-tyrosine zwitterion <=> 3-(4-hydroxyphenyl)pyruvate + L-glutamate in the intracellular. L-tyrosine:2-oxoglutarate aminotransferase (EC 2.6.1.1, 2.6.1.5, 2.6.1.57, 2.6.1.9), encoded by Nther_1844 or Nther_2049. KEGG R00734.
- CO(2) + 3-(4-hydroxyphenyl)pyruvate + NADPH <=> NADP(+) + prephenate in the intracellular. Prephenate:NADP+ oxidoreductase(decarboxylating) (EC 1.3.1.13, 1.3.1.43), encoded by Nther_2051 or MetaCyc_GHRL_2110_MONOMER. KEGG R01730.
- H(+) + NADPH + 3-Dehydroshikimate <=> NADP(+) + shikimate in the intracellular. Shikimate:NADP+ 3-oxidoreductase (EC 1.1.1.25, 1.1.1.282), encoded by Nther_1732 or MetaCyc_GHRL_1773_MONOMER or MetaCyc_GHRL_127_MONOMER. KEGG R02413.
- H(+) + 3-phosphoshikimate + ADP <=> ATP + shikimate in the intracellular. ATP:shikimate 3-phosphotransferase (EC 2.7.1.71), encoded by Nther_1721 or MetaCyc_GHRL_1762_MONOMER. KEGG R02412.
- 3-Dehydroshikimate + pyrroloquinoline quinol(3-) <=> pyrroloquinoline quinone + shikimate in the intracellular. Shikimate:pyrroloquinoline-quinone 3-oxidoreductase (EC 1.1.5.8, 1.1.99.25), encoded by Nther_1732. KEGG R02415.
- H(+) + NADH(2-) + 3-Dehydroshikimate <=> shikimate + NAD(+) in the intracellular. shikimate:NAD+ 3-oxidoreductase (EC 1.1.1.-, 1.1.1.25, 1.1.1.282), encoded by Nther_1732. KEGG R06847.
- H2O + NAD(+) + L-phenylalanine <=> H(+) + NADH(2-) + NH4(+) + keto-phenylpyruvate in the intracellular. L-phenylalanine:NAD+ oxidoreductase (deaminating) (EC 1.4.1.20, 1.4.1.9), encoded by Nther_1844 or Nther_2049. KEGG R00688.
- H(+) + NADH(2-) + (-)-3-dehydroquinate <=> (-)-quinate + NAD(+) in the intracellular. L-quinate:NAD+ 3-oxidoreductase (EC 1.1.1.24, 1.1.1.282), encoded by MetaCyc_GHRL_127_MONOMER. KEGG R01872.
- H2O + dioxygen + L-phenylalanine <=> NH4(+) + keto-phenylpyruvate + hydrogen peroxide in the intracellular. L-Phenylalanine:oxygen oxidoreductase (deaminating) (EC 1.4.3.2), encoded by Nther_1844 or Nther_2049. KEGG R00689.
- H(+) + H2O + dioxygen + L-tyrosine zwitterion <=> H(+) + NH4(+) + 3-(4-hydroxyphenyl)pyruvate + hydrogen peroxide in the intracellular. L-Tyrosine:oxygen oxidoreductase (deaminating) (EC 1.4.3.2), encoded by Nther_1844 or Nther_2049. KEGG R00729.
- pyruvate + L-tyrosine zwitterion <=> 3-(4-hydroxyphenyl)pyruvate + L-alanine zwitterion in the intracellular. L-tyrosine:pyruvate aminotransferase (EC 2.6.1.58), encoded by Nther_1844 or Nther_2049. KEGG R09254.
- pyruvate + L-phenylalanine <=> keto-phenylpyruvate + L-alanine zwitterion in the intracellular. L-phenylalanine:pyruvate aminotransferase (EC 2.6.1.58), encoded by Nther_1844 or Nther_2049. KEGG R00692.
- 2-oxoglutarate + L-phenylalanine <=> keto-phenylpyruvate + L-glutamate in the intracellular. L-Phenylalanine:2-oxoglutarate aminotransferase (EC 2.6.1.1, 2.6.1.24, 2.6.1.42, 2.6.1.5, 2.6.1.57, 2.6.1.58, 2.6.1.60, 2.6.1.7, 2.6.1.9), encoded by Nther_2049 or Nther_1844. KEGG R00694.
- H(+) + anthranilate + pyruvate + L-glutamate <=> chorismate(2-) + L-glutamine zwitterion in the intracellular. Chorismate pyruvate-lyase (amino-accepting) (EC 4.1.3.27), no gene assigned. KEGG R00986.
- chorismate(2-) + phosphate <=> 5-O-(1-carboxylatovinyl)-3-phosphonatoshikimate in the intracellular. 5-O-(1-Carboxyvinyl)-3-phosphoshikimate phosphate-lyase (chorismate-forming) (EC 4.2.3.5), encoded by Nther_1280 or MetaCyc_GHRL_1315_MONOMER. KEGG R01714.
- 3-phosphoshikimate + phosphoenolpyruvate <=> 5-O-(1-carboxylatovinyl)-3-phosphonatoshikimate + phosphate in the intracellular. Phosphoenolpyruvate:3-phosphoshikimate 5-O-(1-carboxyvinyl)-transferase (EC 2.5.1.19), encoded by Nther_2052 or MetaCyc_GHRL_2111_MONOMER. KEGG R03460.
- chorismate(2-) <=> prephenate in the intracellular. Chorismate pyruvatemutase (EC 5.4.99.5), encoded by Nther_1641 or MetaCyc_GHRL_1682_MONOMER. KEGG R01715.
- H2O + L-tryptophan zwitterion <=> indole + L-serine in the intracellular. L-serine hydro-lyase (adding indole; L-tryptophan-forming) (EC 4.2.1.122, 4.2.1.20), encoded by Nther_0720 or MetaCyc_GHRL_746_MONOMER. KEGG R00674.
- H2O + D-erythrose 4-phosphate(2-) + phosphoenolpyruvate <=> 7-phospho-2-dehydro-3-deoxy-D-arabino-heptonate + phosphate in the intracellular. Phosphoenolpyruvate:D-erythrose-4-phosphate C-(1-carboxyvinyl)transferase (phosphate hydrolysing, 2-carboxy-2-oxoethyl-forming) (EC 2.5.1.54, 4.1.2.15), encoded by Nther_2050 or MetaCyc_GHRL_2109_MONOMER. KEGG R01826.
- (-)-3-dehydroquinate + phosphate <=> 7-phospho-2-dehydro-3-deoxy-D-arabino-heptonate in the intracellular. 2-Dehydro-3-deoxy-D-arabino-heptonate 7-phosphate phosphate-lyase (cyclyzing) (EC 4.2.3.4, 4.6.1.3), encoded by Nther_1281 or MetaCyc_GHRL_1316_MONOMER. KEGG R03083.
- H2O + 3-Dehydroshikimate <=> (-)-3-dehydroquinate in the intracellular. 3-Dehydroquinate hydro-lyase (EC 4.2.1.10), encoded by Nther_1719 or MetaCyc_GHRL_1760_MONOMER. KEGG R03084.
- anthranilate + 5-phosphoribosyl diphosphate <=> diphosphate(3-) + N-(5-phosphonato-beta-D-ribosyl)anthranilate in the intracellular. N-(5-Phospho-D-ribosyl)anthranilate:pyrophosphate phosphoribosyl-transferase (EC 2.4.2.18), no gene assigned. KEGG R01073.
- N-(5-phosphonato-beta-D-ribosyl)anthranilate <=> 1-(2-carboxylatophenylamino)-1-deoxy-D-ribulose 5-phosphate(3-) in the intracellular. N-(5-Phospho-beta-D-ribosyl)anthranilate ketol-isomerase (EC 5.3.1.24), encoded by MetaCyc_GHRL_2056_MONOMER. KEGG R03509.
- 3-Dehydroshikimate <=> H2O + 3,4-dihydroxybenzoate in the intracellular. 3-dehydroshikimate hydro-lyase (EC 4.2.1.118), no gene assigned. KEGG R01627.